Vitamin B6 metabolism in Sphingomonas sp. SKA58
Subsystem of Sphingomonas_sp._SKA58_SEED_model (yw595/SEED), a genome-scale metabolic model of Sphingomonas sp. SKA58. It holds 9 reactions and 7 genes.
The model file names no subsystems; reactions are grouped by the subsystem or pathway that their identifiers have in BiGG, VMH, KEGG or MetaCyc, so a group may be only a fragment of its pathway.

1. D-erythrose 4-phosphate:NAD+ oxidoreductase (rxn01331), EC 1.2.1.72
   H2O + NAD + D-Erythrose4-phosphate ⇌ NADH + 2 H+ + 4-Phosphoerythronate  (cytosol)
   Genes: peg.280

2. 4-phospho-D-erythronate:NAD+ 2-oxidoreductase (rxn02939), EC 1.1.1.290
   NAD + 4-Phosphoerythronate ⇌ NADH + H+ + 2-Oxo-3-hydroxy-4-phosphobutanoate  (cytosol)
   Genes: AUTOCOMPLETION

3. O-Phospho-4-hydroxy-L-threonine:2-oxoglutarate aminotransferase (rxn03445), EC 2.6.1.52
   2-Oxoglutarate + 4-(Phosphonooxy)-threonine ⇌ L-Glutamate + 2-Oxo-3-hydroxy-4-phosphobutanoate  (cytosol)
   Genes: peg.2888

4. O-Phospho-4-hydroxy-L-threonine phospho-lyase (adding water) (rxn03446), EC 4.2.3.1
   H2O + 4-(Phosphonooxy)-threonine → Phosphate + H+ + 4-Hydroxy-L-threonine  (cytosol)
   Genes: peg.2911

5. Pyridoxamine-5'-phosphate:oxygen oxidoreductase (deaminating) (rxn00208), EC 1.4.3.5
   H2O + O2 + Pyridoxamine phosphate → NH3 + Pyridoxal phosphate + H2O2  (cytosol)
   Genes: peg.2881

6. NAD-dependent threonine 4-phosphate dehydrogenase (rxn03951), EC 1.1.1.262
   NAD + 4-(Phosphonooxy)-threonine ⇌ NADH + H+ + 2-Amino-3-oxo-4-phosphonooxybutyrate  (cytosol)
   Genes: peg.1023

7. rxn05116
   H+ + 2-Amino-3-oxo-4-phosphonooxybutyrate → CO2 + 3-Amino-2-oxopropyl phosphate  (cytosol)
   Genes: none (spontaneous)

8. pyridoxine 5'-phosphate synthase (rxn04070), EC 2.6.99.2
   1-deoxy-D-xylulose5-phosphate + 3-Amino-2-oxopropyl phosphate → 2 H2O + Phosphate + 2 H+ + Pyridoxine phosphate  (cytosol)
   Genes: peg.2921

9. Pyridoxine 5-phosphate:oxygen oxidoreductase (deaminating) (rxn00209), EC 1.4.3.5
   O2 + Pyridoxine phosphate → Pyridoxal phosphate + H2O2  (cytosol)
   Genes: peg.2881

Genes: peg.280, peg.2921, peg.2911, peg.2881, peg.1023, peg.2888, AUTOCOMPLETION